D-galactose degradation I (Leloir pathway) in an organism or community that the file does not name
Subsystem of bin_009 (David-Lee86/min-com-choc), a genome-scale metabolic model of an organism or community that the file does not name. It holds 5 reactions and 6 genes.

1. UDPglucose 4-epimerase
   UDP-α-D-glucose <-> UDP-α-D-galactose  (cytosol)
   Genes: bin_009_contig1_140923_141900_-

2. D-galactose 1-epimerase
   β-D-galactopyranose -> α-D-galactopyranose  (cytosol)
   Genes: (bin_009_contig15_290549_291265_+) or (bin_009_contig15_290097_290582_+)

3. ATP:D-galactose 1-phosphotransferase
   α-D-galactopyranose + ATP -> H+ + α-D-galactose 1-phosphate + ADP  (cytosol)

4. UDPglucose:alpha-D-galactose-1-phosphate uridylyltransferase
   UDP-α-D-glucose + α-D-galactose 1-phosphate -> UDP-α-D-galactose + α-D-glucopyranose 1-phosphate  (cytosol)

5. alpha-D-Glucose 1-phosphate 1,6-phosphomutase
   α-D-glucopyranose 1-phosphate <-> D-glucopyranose 6-phosphate  (cytosol)
   Genes: (bin_009_contig10_163629_164096_-) or (bin_009_contig10_164122_164916_-) or (bin_009_contig10_163228_163656_-)